AGORA2 Streptococcus agalactiae FSL S3 090: Fatty acid oxidation
Organism: Streptococcus agalactiae FSL S3 090
11 reactions and 11 genes.

reaction | equation | compartment | EC | gene rule | PMID
ACACT2r: acetyl-CoA C-acyltransferase (butanoyl-CoA) (r) | Acetyl-CoA + Butanoyl-CoA <=> 3-Oxohexanoyl-CoA + CoA | cytosol | 2.3.1.16 | SAG0038_RS111325 or (SAG0038_RS111325 or WP_000796102.1) | -
ACACT3r: acetyl-CoA C-acyltransferase (hexanoyl-CoA) (r) | Acetyl-CoA + Hexanoyl-CoA (n-C6:0CoA) <=> 3-Oxooctanoyl-CoA + CoA | cytosol | 2.3.1.16 | SAG0038_RS111325 | -
ACACT4r: acetyl-CoA C-acyltransferase (octanoyl-CoA) (r) | Acetyl-CoA + Octanoyl-CoA (n-C8:0CoA) <=> 3-Oxodecanoyl-CoA + CoA | cytosol | 2.3.1.16 | SAG0038_RS111325 | -
ACACT5r: acetyl-CoA C-acyltransferase (decanoyl-CoA) (r) | Acetyl-CoA + Decanoyl-CoA (n-C10:0CoA) <=> 3-Oxododecanoyl-CoA + CoA | cytosol | 2.3.1.16 | SAG0038_RS111325 | -
ACACT6r: acetyl-CoA C-acyltransferase (dodecanoyl-CoA) (r) | Acetyl-CoA + Dodecanoyl-CoA (n-C12:0CoA) <=> 3-Oxotetradecanoyl-CoA + CoA | cytosol | 2.3.1.16 | SAG0038_RS111325 | -
ACACT7r: acetyl-CoA C-acyltransferase (tetradecanoyl-CoA) (r) | Acetyl-CoA + Tetradecanoyl-CoA (n-C14:0CoA) <=> 3-oxopalmitoyl-CoA(4-) + CoA | cytosol | 2.3.1.16 | SAG0038_RS111325 | -
ACOATA: Acetyl Coenzyme A Acp Transacylase | acyl carrier protein + Acetyl-CoA <=> Acetyl-ACP + CoA | cytosol | 2.3.1.38 | (SAG0038_RS117520 or SAG0038_RS119055) and SAG0038_RS117545 | -
HACLCOAOR: (3S)-3-Hydroxyacyl-CoA:NAD+ oxidoreductase | (S)-3-Hydroxyacyl-CoA + NAD+ <=> 3-Oxoacyl-CoA + H+ + NADH | cytosol | - | SAG0038_RS114360 | -
HBCOAOR: (S)-3-Hydroxybutanoyl-CoA:NADP+ oxidoreductase | 3-Hydroxybutanoyl-CoA + NADP+ <=> Acetoacetyl-CoA + 2 H+ + NADPH | cytosol | - | WP_000153119.1 or SAG0038_RS114360 | -
MCOATA: Malonyl Coenzyme A-Acp Transacylase | acyl carrier protein + Malonyl-CoA <=> CoA + Malonyl-[acyl-carrier protein] | cytosol | 2.3.1.85 | SAG0038_RS117530 or WP_001044784.1 | -
PCOAAT: Palmitoyl-CoA:retinol O-acyltransferase | O2 + Palmitoyl-CoA (n-C16:0CoA) + All-trans-Retinol => Retinyl Palmitate + CoA + H2O | cytosol | - | SAG0038_RS113435 or WP_032455489.1 | -